One subsystem of Lactobacillus delbrueckii subsp. bulgaricus ATCC BAA-365 (Tjmoutinho/Lactobacillus), a genome-scale metabolic model of Lactobacillus delbrueckii subsp. bulgaricus: 17 reactions and 22 genes.
The model file names no subsystems; reactions are grouped by the subsystem or pathway that their identifiers have in BiGG, VMH, KEGG or MetaCyc, so a group may be only a fragment of its pathway.

1. ATP:oxaloacetate carboxy-lyase (transphosphorylating;phosphoenolpyruvate-forming), EC 4.1.1.49
   ATP + Oxaloacetate → ADP + CO2 + Phosphoenolpyruvate  (cytosol)
   Genes: 321956_._7_._peg_._728 or 321956_._7_._peg_._729

2. ITP:oxaloacetate carboxy-lyase (adding ITP; phosphoenolpyruvate-forming), EC 4.1.1.32
   Oxaloacetate + ITP ⇌ CO2 + Phosphoenolpyruvate + IDP  (cytosol)
   Genes: 321956_._7_._peg_._738

3. ATP:pyruvate 2-O-phosphotransferase, EC 2.7.1.40
   ATP + Pyruvate ⇌ ADP + Phosphoenolpyruvate + H+  (cytosol)
   Genes: 321956_._7_._peg_._760

4. 2-phospho-D-glycerate hydro-lyase (phosphoenolpyruvate-forming), EC 4.2.1.11
   2-Phospho-D-glycerate ⇌ H2O + Phosphoenolpyruvate  (cytosol)
   Genes: 321956_._7_._peg_._1176

5. Salicin 6-phosphate glucohydrolase, EC 3.2.1.86
   H2O + Salicin-6P → beta-D-Glucose 6-phosphate + Saligenin  (cytosol)
   Genes: (321956_._7_._peg_._1131 or 321956_._7_._peg_._260) or (321956_._7_._peg_._1131 or 321956_._7_._peg_._260)

6. beta-D-Glucose 6-phosphate ketol-isomerase, EC 5.3.1.9
   beta-D-Glucose 6-phosphate ⇌ D-fructose-6-phosphate  (cytosol)
   Genes: 321956_._7_._peg_._624

7. ATP:beta-D-glucose 6-phosphotransferase, EC 2.7.1.1, 2.7.1.2
   ATP + beta-D-Glucose ⇌ ADP + H+ + beta-D-Glucose 6-phosphate  (cytosol)
   Genes: 321956_._7_._peg_._98

8. alpha-D-Glucose 6-phosphate ketol-isomerase, EC 5.1.3.15, 5.3.1.9
   D-glucose-6-phosphate ⇌ beta-D-Glucose 6-phosphate  (cytosol)
   Genes: 321956_._7_._peg_._624

9. D-Glyceraldehyde-3-phosphate:NAD+ oxidoreductase(phosphorylating), EC 1.2.1.12, 1.2.1.59
   NAD + Phosphate + Glyceraldehyde3-phosphate ⇌ NADH + H+ + 1,3-Bisphospho-D-glycerate  (cytosol)
   Genes: 321956_._7_._peg_._566

10. ATP:3-phospho-D-glycerate 1-phosphotransferase, EC 2.7.2.3
   ATP + 3-Phosphoglycerate ⇌ ADP + 1,3-Bisphospho-D-glycerate  (cytosol)
   Genes: 321956_._7_._peg_._567

11. 3-phospho-D-glycerate 1,2-phosphomutase, EC 5.4.2.1, 5.4.2.4
   H+ + 1,3-Bisphospho-D-glycerate ⇌ DPG  (cytosol)
   Genes: 321956_._7_._peg_._1603

12. GTP:oxaloacetate carboxy-lyase (adding GTP;phosphoenolpyruvate-forming), EC 4.1.1.32
   Oxaloacetate + GTP → CO2 + GDP + Phosphoenolpyruvate  (cytosol)
   Genes: 321956_._7_._peg_._738

13. (S)-Lactate:NAD+ oxidoreductase, EC 1.1.1.27
   NAD + L-Lactate ⇌ NADH + Pyruvate + H+  (cytosol)
   Genes: (321956_._7_._peg_._74 or 321956_._7_._peg_._99) or (321956_._7_._peg_._74 or 321956_._7_._peg_._99)

14. D-glyceraldehyde-3-phosphate aldose-ketose-isomerase, EC 5.3.1.1
   Glyceraldehyde3-phosphate ⇌ Glycerone-phosphate  (cytosol)
   Genes: 321956_._7_._peg_._568

15. Arbutin 6-phosphate glucohydrolase, EC 3.2.1.86
   H2O + Arbutin-6P → Quinol + beta-D-Glucose 6-phosphate  (cytosol)
   Genes: (321956_._7_._peg_._1131 or 321956_._7_._peg_._260) or (321956_._7_._peg_._1131 or 321956_._7_._peg_._260)

16. 2-Phospho-D-glycerate 2,3-phosphomutase, EC 5.4.2.1, 5.4.2.11, 5.4.2.12
   2-Phospho-D-glycerate ⇌ 3-Phosphoglycerate  (cytosol)
   Genes: 321956_._7_._peg_._1576 or 321956_._7_._peg_._1707 or 321956_._7_._peg_._203

17. Ethanol:NAD+ oxidoreductase, EC 1.1.1.1, 1.1.1.71
   NAD + Ethanol ⇌ NADH + H+ + Acetaldehyde  (cytosol)
   Genes: (321956_._7_._peg_._1556 or 321956_._7_._peg_._828 or 321956_._7_._peg_._829 or 321956_._7_._peg_._830) or (321956_._7_._peg_._1556 or 321956_._7_._peg_._828 or 321956_._7_._peg_._829 or 321956_._7_._peg_._830)

Subsystem: Glycolysis / Gluconeogenesis